Mismatch repair - Xylella fastidiosa 9a5c
KEGG pathway xfa03430
Organism: Xylella fastidiosa 9a5c (Prokaryotes > Bacteria > other Gammaproteobacteria > Xylella)
Derived from the reference map by orthology, which does not show that the pathway is active here.
Class: Genetic Information Processing > Replication and repair

DNA mismatch repair (MMR) is a highly conserved biological pathway that plays a key role in maintaining genomic stability. MMR corrects DNA mismatches generated during DNA replication, thereby preventing mutations from becoming permanent in dividing cells. MMR also suppresses homologous recombination and was recently shown to play a role in DNA damage signaling. Defects in MMR are associated with genome-wide instability, predisposition to certain types of cancer including HNPCC, resistance to certain chemotherapeutic agents, and abnormalities in meiosis and sterility in mammalian systems. The Escherichia coli MMR pathway has been extensively studied and is well characterized. In E. coli, the mismatch-activated MutS-MutL-ATP complex licenses MutH to incise the nearest unmethylated GATC sequence. UvrD and an exonuclease generate a gap. This gap is filled by pol III and DNA ligase. The GATC sites are then methylated by Dam. Several human MMR proteins have been identified based on their homology to E. coli MMR proteins. These include human homologs of MutS and MutL. Although E. coli MutS and MutL proteins are homodimers, human MutS and MutL homologs are heterodimers. The role of hemimethylated dGATC sites as a signal for strand discrimination is not conserved from E. coli to human. Human MMR is presumed to be nick-directed in vivo, and is thought to discriminate daughter and template strands using a strand-specific nick.

## Genes
XF_1716: mismatch repair protein [K03555]
XF_0760: DNA mismatch repair protein MutL [K03572]
XF_0050: DNA helicase II [K03657; EC 5.6.2.4]
XF_2022: exodeoxyribonuclease I [K01141; EC 3.1.11.1]
XF_0755: exodeoxyribonuclease VII large subunit [K03601; EC 3.1.11.6]
XF_0660: exodeoxyribonuclease small subunit [K03602; EC 3.1.11.6]
XF_1110: single-stranded DNA exonuclease [K07462; EC 3.1.-.-]
XF_a0061: single-strand binding protein [K03111]
XF_0482: single-stranded DNA binding protein [K03111]
XF_1392: single-stranded DNA binding protein [K03111]
XF_1644: single-stranded DNA binding protein [K03111]
XF_1778: single-stranded DNA binding protein [K03111]
XF_0204: DNA polymerase III, alpha chain [K02337; EC 2.7.7.7]
XF_0002: DNA polymerase III, beta chain [K02338; EC 2.7.7.7]
XF_1807: DNA polymerase III subunit [K02343; EC 2.7.7.7]
XF_2178: DNA polymerase III, delta subunit [K02340; EC 2.7.7.7]
XF_0676: DNA polymerase III, delta subunit [K02341; EC 2.7.7.7]
XF_2157: DNA polymerase III, epsilon chain [K02342; EC 2.7.7.7]
XF_0136: DNA polymerase III holoenzyme chi subunit [K02339; EC 2.7.7.7]
XF_2556: DNA ligase [K01972; EC 6.5.1.2]
XF_0935: methyltransferase [K06223; EC 2.1.1.72]
XF_1804: site-specific DNA-methyltransferase [K06223; EC 2.1.1.72]
